One subsystem of 1314.999 (emmamglass/PATHGENN), a genome-scale metabolic model of Streptococcus pyogenes: 4 reactions and 3 genes.
The model file names no subsystems; reactions are grouped by the subsystem or pathway that their identifiers have in BiGG, VMH, KEGG or MetaCyc, so a group may be only a fragment of its pathway.
Identifiers like amyy:YIM_10550 are KEGG genes, often of other species, which seem to stand in for this genome's matching genes.

1. D-Chiro-Inositol:Nad+ Oxidoreductase, EC 1.1.1.18, 1.1.1.369
   (+)-chiro-inositol + NAD <-> (2R,3R,4S,5S,6R)-2,3,4,5,6-pentahydroxycyclohexanone + NADH + H+  (cytosol)
   Genes: amyy:YIM_10550

2. scyllo-inositol:NADP+ oxidoreductase, EC 1.1.1.-, 1.1.1.371
   scyllo-Inositol + NADP <-> NADPH + H+ + 2-Inosose  (cytosol)
   Genes: sph:MGAS10270_Spy0363

3. 1D-myo-Inositol 1-phosphate phosphohydrolase, EC 3.1.3.25
   Inositol 1-phosphate + H2O -> Phosphate + L-Inositol  (cytosol)
   Genes: spg:SpyM3_0883

4. 1D-myo-Inositol 4-phosphate phosphohydrolase, EC 3.1.3.25
   Inositol 4-phosphate + H2O -> Phosphate + L-Inositol  (cytosol)
   Genes: spg:SpyM3_0883

Genes: amyy:YIM_10550, sph:MGAS10270_Spy0363, spg:SpyM3_0883

Subsystem: Inositol phosphate metabolism